L-alanine biosynthesis II in an organism or community that the file does not name
Subsystem of Core_model_1_0_0_alpha (Subasree514/Flux_Simulations), a genome-scale metabolic model of an organism or community that the file does not name. It holds 3 reactions.

1. ALANINE-AMINOTRANSFERASE-RXN:Alanine aminotransferase, EC 2.6.1.2
   2-KETOGLUTARATE + L-ALPHA-ALANINE <-> L-Glutamate + Pyruvate  (cytoplasm)

2. ALANINE-AMINOTRANSFERASE-RXN:Alanine aminotransferase, EC 2.6.1.2
   2-KETOGLUTARATE + L-ALPHA-ALANINE <-> L-Glutamate + Pyruvate  (mitochondrion)

3. ALANINE-AMINOTRANSFERASE-RXN:Alanine aminotransferase, EC 2.6.1.2
   2-KETOGLUTARATE + L-ALPHA-ALANINE <-> L-Glutamate + Pyruvate  (peroxisome)